Cell Envelope Biosynthesis in an organism or community that the file does not name
Subsystem of M10_S153.asm1 (Gibbons-Lab/2023_cdiff_venturelli), a genome-scale metabolic model of an organism or community that the file does not name. It holds 28 reactions and 23 genes.
The model file names no subsystems; reactions are grouped by the subsystem or pathway that their identifiers have in BiGG, VMH, KEGG or MetaCyc, so a group may be only a fragment of its pathway.

reaction | equation | compartment | EC | gene rule | PMID
D-alanine-D-alanine ligase (reversible) | 2 D-Alanine + ATP <=> ADP + D-Alanyl-D-alanine + H+ + Phosphate | cytosol | 6.3.2.4 | M10_S153_k141_15_94 | -
UDP-N-acetylmuramoyl-L-alanyl-D-glutamyl-meso-2,6-diaminopimeloyl-D-alanyl-D-alanine synthetase | D-Alanyl-D-alanine + ATP + UDP-N-acetylmuramoyl-L-alanyl-D-gamma-glutamyl-meso-2,6-diaminopimelate => ADP + H+ + Phosphate + UDP-N-acetylmuramoyl-L-alanyl-D-glutamyl-meso-2,6-diaminopimeloyl-D-alanyl-D-alanine | cytosol | 6.3.2.10 | - | -
Phospho-N-acetylmuramoyl-pentapeptide-transferase (meso-2,6-diaminopimelate) | Undecaprenyl phosphate + UDP-N-acetylmuramoyl-L-alanyl-D-glutamyl-meso-2,6-diaminopimeloyl-D-alanyl-D-alanine => Undecaprenyl-diphospho-N-acetylmuramoyl-L-alanyl-D-glutamyl-meso-2,6-diaminopimeloyl-D-alanyl-D-alanine + UMP | cytosol | 2.7.8.13 | M10_S153_k141_77_66 | -
UDP-N-acetylglucosamine-N-acetylmuramyl-(pentapeptide)pyrophosphoryl-undecaprenol N-acetylglucosamine transferase | UDP-N-acetyl-D-glucosamine + Undecaprenyl-diphospho-N-acetylmuramoyl-L-alanyl-D-glutamyl-meso-2,6-diaminopimeloyl-D-alanyl-D-alanine => H+ + Undecaprenyl-diphospho-N-acetylmuramoyl-(N-acetylglucosamine)-L-ala-D-glu-meso-2,6-diaminopimeloyl-D-ala-D-ala + UDP | cytosol | 2.4.1.227 | - | -
Ethanolamine ammonia-lyase | Ethanolamine => Acetaldehyde + Ammonium | cytosol | 4.3.1.7 | M10_S153_k141_71_74 and M10_S153_k141_71_75 | -
Fatty-acid-CoA thioesterase (tetradecanoate) | H2O + Tetradecanoyl-CoA (n-C14:0CoA) => CoA + H+ + Tetradecanoate (n-C14:0) | cytosol | 3.1.2.2 | - | -
Fatty-acid-CoA thioesterase (hexadecanoate) | H2O + Palmitoyl-CoA (n-C16:0CoA) => CoA + H+ + Hexadecanoate (n-C16:0) | cytosol | 3.1.2.2, 3.1.2.22 | - | -
Fatty-acid-CoA thioesterase (octadecenoate) | H2O + Octadecenoyl-CoA (n-C18:1CoA) => CoA + H+ + Octadecenoate (n-C18:1) | cytosol | - | - | -
Fatty-acid-CoA ligase (tetradecenoate transport via vectoral Co-A coupling) | ATP [cytosol] + CoA [cytosol] + H+ [periplasm] + Tetradecenoate (n-C14:1) [periplasm] => AMP [cytosol] + H+ [cytosol] + Diphosphate [cytosol] + Tetradecenoyl-CoA (n-C14:1CoA) [cytosol] | several | - | - | -
Fatty-acid-CoA thioesterase (tetradecenoate) | H2O + Tetradecenoyl-CoA (n-C14:1CoA) => CoA + H+ + Tetradecenoate (n-C14:1) | cytosol | - | - | -
Fatty-acid-CoA ligase (hexadecenoate transport via vectoral Co-A coupling) | ATP [cytosol] + CoA [cytosol] + H+ [periplasm] + Hexadecenoate (n-C16:1) [periplasm] => AMP [cytosol] + H+ [cytosol] + Hexadecenoyl-CoA (n-C16:1CoA) [cytosol] + Diphosphate [cytosol] | several | - | - | -
Fatty-acid-CoA thioesterase (hexadecenoate) | H2O + Hexadecenoyl-CoA (n-C16:1CoA) => CoA + H+ + Hexadecenoate (n-C16:1) | cytosol | - | - | -
Glucosamine-1-phosphate N-acetyltransferase | Acetyl-CoA + D-Glucosamine 1-phosphate => N-Acetyl-D-glucosamine 1-phosphate + CoA + H+ | cytosol | 2.3.1.157, 2.3.1.4 | M10_S153_k141_57_102 | -
UDP-N-acetylglucosamine diphosphorylase | N-Acetyl-D-glucosamine 1-phosphate + H+ + UTP => Diphosphate + UDP-N-acetyl-D-glucosamine | cytosol | 2.7.7.23 | M10_S153_k141_57_102 | -
UDP-N-acetylglucosamine 1-carboxyvinyltransferase | Phosphoenolpyruvate + UDP-N-acetyl-D-glucosamine => Phosphate + UDP-N-acetyl-3-O-(1-carboxyvinyl)-D-glucosamine | cytosol | 2.5.1.7 | M10_S153_k141_83_172 | -
UDP-N-acetylenolpyruvoylglucosamine reductase | H+ + NADPH + UDP-N-acetyl-3-O-(1-carboxyvinyl)-D-glucosamine => NADP+ + UDP-N-acetylmuramate | cytosol | 1.3.1.98 | M10_S153_k141_50_206 | -
UDP-N-acetylmuramoyl-L-alanine synthetase | L-Alanine + ATP + UDP-N-acetylmuramate => ADP + H+ + Phosphate + UDP-N-acetylmuramoyl-L-alanine | cytosol | 6.3.2.8 | M10_S153_k141_57_105 | -
UDP-N-acetylmuramoyl-L-alanyl-D-glutamate synthetase | ATP + D-Glutamate + UDP-N-acetylmuramoyl-L-alanine => ADP + H+ + Phosphate + UDP-N-acetylmuramoyl-L-alanyl-D-glutamate | cytosol | 6.3.2.9 | M10_S153_k141_77_67 | -
UDP-N-acetylmuramoyl-L-alanyl-D-glutamyl-meso-2,6-diaminopimelate synthetase | Meso-2,6-Diaminoheptanedioate + ATP + UDP-N-acetylmuramoyl-L-alanyl-D-glutamate => ADP + H+ + Phosphate + UDP-N-acetylmuramoyl-L-alanyl-D-gamma-glutamyl-meso-2,6-diaminopimelate | cytosol | 6.3.2.13 | M10_S153_k141_77_56 | -
UTP-glucose-1-phosphate uridylyltransferase (irreversible) | D-Glucose 1-phosphate + H+ + UTP => Diphosphate + UDPglucose | cytosol | 2.7.7.64, 2.7.7.9 | M10_S153_k141_57_75 or M10_S153_k141_77_5 | -
Glutamine-fructose-6-phosphate transaminase | D-Fructose 6-phosphate + L-Glutamine => D-Glucosamine 6-phosphate + L-Glutamate | cytosol | 2.6.1.16 | M10_S153_k141_77_307 or M10_S153_k141_83_175 | -
Phosphoglucosamine mutase | D-Glucosamine 1-phosphate <=> D-Glucosamine 6-phosphate | cytosol | 5.4.2.10 | M10_S153_k141_83_176 | -
Glutamate racemase | D-Glutamate <=> L-Glutamate | cytosol | 5.1.1.3 | M10_S153_k141_112_246 or M10_S153_k141_16_29 or M10_S153_k141_30_70 or M10_S153_k141_71_192 | -
Mannose-1-phosphate guanylyltransferase (GDP) | GDP + H+ + D-Mannose 1-phosphate => GDP-D-mannose + Phosphate | cytosol | 2.7.7.22 | M10_S153_k141_112_287 | -
GDP-mannose mannosyl hydrolase | GDP-D-mannose + H2O => GDP + H+ + D-Mannose | cytosol | - | - | -
Undecaprenyl-diphosphatase | H2O + Undecaprenyl diphosphate => H+ + Phosphate + Undecaprenyl phosphate | cytosol | - | M10_S153_k141_112_139 or M10_S153_k141_15_175 | -
Acyl-[acyl-carrier-protein] synthetase  (n-C8:0) | Acyl carrier protein + ATP + Octanoate (n-C8:0) => AMP + Octanoyl-ACP (n-C8:0ACP) + Diphosphate | cytosol | 6.2.1. | - | -
Fatty-acyl-ACP hydrolase | H2O + Octanoyl-ACP (n-C8:0ACP) => Acyl carrier protein + H+ + Octanoate (n-C8:0) | cytosol | 3.1.2.21 | M10_S153_k141_48_111 | -

Genes: M10_S153_k141_15_94, M10_S153_k141_71_74, M10_S153_k141_71_75, M10_S153_k141_48_111, M10_S153_k141_57_102, M10_S153_k141_57_75, M10_S153_k141_77_5, M10_S153_k141_77_307, M10_S153_k141_83_175, M10_S153_k141_112_246, M10_S153_k141_16_29, M10_S153_k141_30_70, M10_S153_k141_71_192, M10_S153_k141_112_287, M10_S153_k141_77_66, M10_S153_k141_83_176, M10_S153_k141_77_56, M10_S153_k141_83_172, M10_S153_k141_77_67, M10_S153_k141_57_105, M10_S153_k141_50_206, M10_S153_k141_112_139, M10_S153_k141_15_175